One subsystem of The Consensus Genome-Scale Metabolic Model of Yeast (hongzhonglu/digital_cell_course), a genome-scale metabolic model of Saccharomyces cerevisiae S288C: 13 reactions and 2 genes.

1. UDPgalactose transport
   UDP-D-galactose [cytoplasm] → UDP-D-galactose [Golgi]
   Genes: HUT1
   Evidence: PMID 11284009
   MetaNetX MNXR105061

2. GDP transport
   GDP [Golgi] ⇌ GDP [cytoplasm]
   MetaNetX MNXR100096

3. H+ diffusion
   H+ [cytoplasm] ⇌ H+ [Golgi]
   MetaNetX MNXR100765

4. water diffusion
   H2O [cytoplasm] ⇌ H2O [Golgi]
   MetaNetX MNXR98641

5. ceramide transport
   ceramide backbone [Golgi] → ceramide backbone [cytoplasm]
   Note: pseudo-reaction part of the SLIMEr formalism (PR #112); units in mg/gDWh

6. inositol phosphomannosylinositol phosphoceramide transport
   inositol phosphomannosylinositol phosphoceramide backbone [Golgi] → inositol phosphomannosylinositol phosphoceramide backbone [cytoplasm]
   Note: pseudo-reaction part of the SLIMEr formalism (PR #112); units in mg/gDWh

7. inositol-P-ceramide transport
   inositol-P-ceramide backbone [Golgi] → inositol-P-ceramide backbone [cytoplasm]
   Note: pseudo-reaction part of the SLIMEr formalism (PR #112); units in mg/gDWh

8. mannosylinositol phosphorylceramide transport
   mannosylinositol phosphorylceramide backbone [Golgi] → mannosylinositol phosphorylceramide backbone [cytoplasm]
   Note: pseudo-reaction part of the SLIMEr formalism (PR #112); units in mg/gDWh

9. Calcium-transporting ATPase 2 (EC 3.6.3.8) (Golgi Ca(2+)-ATPase)
   H2O [Golgi] + Ca(2+) [cytoplasm] + ATP [Golgi] → H+ [Golgi] + phosphate [Golgi] + Ca(2+) [Golgi] + ADP [Golgi]
   Genes: PMR1
   Note: added after new annotation (PR #142)

10. phosphate transport
   phosphate [cytoplasm] ⇌ phosphate [Golgi]
   MetaNetX MNXR102871
   Note: added after Gapfilling (PR #185); rhea:32823; unknown transporter

11. UDP transport
   UDP [cytoplasm] ⇌ UDP [Golgi]
   MetaNetX MNXR105076
   Note: added after Gapfilling (PR #185); unknown transporter

12. UMP transport
   UMP [cytoplasm] ⇌ UMP [Golgi]
   MetaNetX MNXR105127
   Note: added after Gapfilling (PR #185); rhea:27926; unknown transporter

13. UDP-N-acetyl-alpha-D-glucosamine transport
   UDP-N-acetyl-alpha-D-glucosamine [cytoplasm] ⇌ UDP-N-acetyl-alpha-D-glucosamine [Golgi]
   MetaNetX MNXR105021
   Note: added after Gapfilling (PR #185); seed:rxn09342; unknown transporter

Subsystem: Transport [c, g]